Glycerophospholipid metabolism in Staphylococcus aureus M0328 (part 2 of 2)
Subsystem of AGORA2 Staphylococcus aureus M0328, a genome-scale metabolic model of Staphylococcus aureus M0328, version 2.01. It holds 160 reactions and 22 genes.

82. isotetradecanoyl-CDPdiacylglycerolsn-glycerol-3-phosphate 3-phosphatidyltransferase (PGSAI14), EC 2.7.8.5
   CDP-1,2-diisotetradecanoylglycerol (12-methyl-tridecanoyl, iso-C14) + Glycerol 3-phosphate -> CMP + H+ + Phosphatidylglycerophosphate (12-methyltridecanoyl, iso-C14)  (cytosol)
   Genes: SYG_RS07910

83. isopentadecanoyl-glycerol-3-phosphate O-acyltransferase (G3PATI15), EC 2.3.1.15
   Glycerol 3-phosphate + H+ + fa3coa,Iso-C15:0 CoA Isopentadecanoyl-CoA -> 1-isopentadecanoyl-sn-glycerol 3-phosphate (13-methyl-tetradecanoyl, iso-C15) + CoA  (cytosol)
   Genes: SYG_RS08260 and SYG_RS07635

84. isopentadecanoyl-1-acylglycerol-3-phosphate O-acyltransferase (ACOAAGPATI15), EC 2.3.1.51
   1-isopentadecanoyl-sn-glycerol 3-phosphate (13-methyl-tetradecanoyl, iso-C15) + fa3coa,Iso-C15:0 CoA Isopentadecanoyl-CoA -> CoA + H+ + 1,2-diisopentadecanoyl-sn-glycerol 3-phosphate (13-methyl-tetradecanoyl, iso-C15)  (cytosol)
   Genes: SYG_RS10405

85. isopentadecanoyl-phosphatidate cytidylyltransferase (DASYNI15), EC 2.7.7.41
   CTP + H+ + 1,2-diisopentadecanoyl-sn-glycerol 3-phosphate (13-methyl-tetradecanoyl, iso-C15) -> CDP-1,2-diisopentadecanoylglycerol (13-methyl-tetradecanoyl, iso-C15) + Diphosphate  (cytosol)
   Genes: SYG_RS07800

86. isopentadecanoyl-CDPdiacylglycerolsn-glycerol-3-phosphate 3-phosphatidyltransferase (PGSAI15), EC 2.7.8.5
   CDP-1,2-diisopentadecanoylglycerol (13-methyl-tetradecanoyl, iso-C15) + Glycerol 3-phosphate -> CMP + H+ + Phosphatidylglycerophosphate (13-methyltetradecanoyl, iso-C15)  (cytosol)
   Genes: SYG_RS07910

87. isohexadecanoyl-glycerol-3-phosphate O-acyltransferase (G3PATI16), EC 2.3.1.15
   Glycerol 3-phosphate + H+ + fa6coa,Iso-C16:0 CoA Isohexadecanoyl-CoA -> 1-isohexadecanoyl-sn-glycerol 3-phosphate (14-methyl-pentadecanoyl, iso-C16) + CoA  (cytosol)
   Genes: SYG_RS07635 and SYG_RS08260

88. isohexadecanoyl-1-acylglycerol-3-phosphate O-acyltransferase (ACOAAGPATI16), EC 2.3.1.51
   1-isohexadecanoyl-sn-glycerol 3-phosphate (14-methyl-pentadecanoyl, iso-C16) + fa6coa,Iso-C16:0 CoA Isohexadecanoyl-CoA -> CoA + H+ + 1,2-diisohexadecanoyl-sn-glycerol 3-phosphate (14-methyl-pentadecanoyl, iso-C16)  (cytosol)
   Genes: SYG_RS10405

89. isohexadecanoyl-phosphatidate cytidylyltransferase (DASYNI16), EC 2.7.7.41
   CTP + H+ + 1,2-diisohexadecanoyl-sn-glycerol 3-phosphate (14-methyl-pentadecanoyl, iso-C16) -> CDP-1,2-diisohexadecanoylglycerol (14-methyl-pentadecanoyl, iso-C16) + Diphosphate  (cytosol)
   Genes: SYG_RS07800

90. isohexadecanoyl-CDPdiacylglycerolsn-glycerol-3-phosphate 3-phosphatidyltransferase (PGSAI16), EC 2.7.8.5
   CDP-1,2-diisohexadecanoylglycerol (14-methyl-pentadecanoyl, iso-C16) + Glycerol 3-phosphate -> CMP + H+ + Phosphatidylglycerophosphate (14-methylpentadecanoyl, iso-C16)  (cytosol)
   Genes: SYG_RS07910

91. isoheptadecanoyl-glycerol-3-phosphate O-acyltransferase (G3PATI17), EC 2.3.1.15
   Glycerol 3-phosphate + fa11coa, Iso-C17:0 CoA Isoheptadecanoyl-CoA -> 1-isoheptadecanoyl-sn-glycerol 3-phosphate (15-methyl-hexadecanoyl, iso-C17) + CoA  (cytosol)
   Genes: SYG_RS08260 and SYG_RS07635

92. isoheptadecanoyl-1-acylglycerol-3-phosphate O-acyltransferase (ACOAAGPATI17), EC 2.3.1.51
   1-isoheptadecanoyl-sn-glycerol 3-phosphate (15-methyl-hexadecanoyl, iso-C17) + fa11coa, Iso-C17:0 CoA Isoheptadecanoyl-CoA -> CoA + 1,2-diisoheptadecanoyl-sn-glycerol 3-phosphate (15-methyl-hexadecanoyl, iso-C17)  (cytosol)
   Genes: SYG_RS10405

93. isoheptadecanoyl-phosphatidate cytidylyltransferase (DASYNI17), EC 2.7.7.41
   CTP + H+ + 1,2-diisoheptadecanoyl-sn-glycerol 3-phosphate (15-methyl-hexadecanoyl, iso-C17) -> CDP-1,2-diisoheptadecanoylglycerol (15-methyl-hexadecanoyl, iso-C17) + Diphosphate  (cytosol)
   Genes: SYG_RS07800

94. isoheptadecanoyl-CDPdiacylglycerolsn-glycerol-3-phosphate 3-phosphatidyltransferase (PGSAI17), EC 2.7.8.5
   CDP-1,2-diisoheptadecanoylglycerol (15-methyl-hexadecanoyl, iso-C17) + Glycerol 3-phosphate -> CMP + H+ + Phosphatidylglycerophosphate (15-methyl-hexadecanoyl, iso-C17)  (cytosol)
   Genes: SYG_RS07910

95. isoheptadecanoyl-Phosphatidylglycerophosphate phosphohydrolase (PGPPI17), EC 3.1.3.27
   H2O + Phosphatidylglycerophosphate (15-methyl-hexadecanoyl, iso-C17) -> Phosphatidylglycerol (15-methyl-hexadecanoyl, iso-C17) + phosphate  (cytosol)

96. isoheptadecanoyl-CDPdiacylglycerol-serine O-phosphatidyltransferase (PSSAI17), EC 2.7.8.8
   CDP-1,2-diisoheptadecanoylglycerol (15-methyl-hexadecanoyl, iso-C17) + L-serine -> CMP + H+ + Phosphatidylserine (15-methyl-hexadecanoyl, iso-C17)  (cytosol)

97. isoheptadecanoyl-phosphatidylserine decarboxylase (PSDI17), EC 4.1.1.65
   H+ + Phosphatidylserine (15-methyl-hexadecanoyl, iso-C17) -> CO2 + Phosphatidylethanolamine (15-methyl-hexadecanoyl, iso-C17)  (cytosol)

98. isoheptadecanoyl-phosphatidic acid phosphatase (PAI17P), EC 3.1.3.4
   H2O + 1,2-diisoheptadecanoyl-sn-glycerol 3-phosphate (15-methyl-hexadecanoyl, iso-C17) -> 1,2-Diisoheptadecanoyl-sn-glycerol + phosphate  (cytosol)

99. isoheptadecanoyl-Diacylglycerol kinase (IHDGK), EC 2.7.1.107
   1,2-Diisoheptadecanoyl-sn-glycerol + ATP -> ADP + H+ + 1,2-diisoheptadecanoyl-sn-glycerol 3-phosphate (15-methyl-hexadecanoyl, iso-C17)  (cytosol)
   Genes: SYG_RS09615

100. glycerol-3-phosphate cytidylyltransferase (G3PCT), EC 2.7.7.39
   CTP + Glycerol 3-phosphate + H+ -> CDPglycerol + Diphosphate  (cytosol)
   Genes: SYG_RS04690

101. Glycerol-3-Phosphate Dehydrogenase (NAD) (G3PD1), EC 1.1.1.94
   Glycerol 3-phosphate + NAD+ <-> Dihydroxyacetone phosphate + H+ + NADH  (cytosol)
   Genes: SYG_RS08840

102. Alkaline Phosphatase (ALKP), EC 3.1.3.1
   Dihydroxyacetone phosphate + H2O -> glycerone + phosphate  (cytosol)
   Genes: SYG_RS14850

103. glycerol-3-phosphate dehydrogenase (NADP) (G3PD2), EC 1.1.1.94
   Glycerol 3-phosphate + NADP+ -> Dihydroxyacetone phosphate + H+ + NADPH  (cytosol)
   Genes: SYG_RS08840

104. glycerol-3-phosphate dehydrogenase (ubiquinone-8) (G3PD5), EC 1.1.99.5
   Glycerol 3-phosphate + Ubiquinone-8 -> Dihydroxyacetone phosphate + Ubiquinol-8  (cytosol)
   Genes: SYG_RS07995

105. glycerol-3-phosphate dehydrogenase (menaquinone-8) (G3PD6), EC 1.1.99.5
   Glycerol 3-phosphate + Menaquinone 8 -> Dihydroxyacetone phosphate + Menaquinol 8  (cytosol)
   Genes: SYG_RS07995

106. glycerol-3-phosphate dehydrogenase (demethylmenaquinone-8) (G3PD7), EC 1.1.99.5
   2-Demethylmenaquinone 8 + Glycerol 3-phosphate -> 2-Demethylmenaquinol 8 + Dihydroxyacetone phosphate  (cytosol)
   Genes: SYG_RS07995

107. glycerol 3 phosphate dehydrogenase FAD irreversible (G3PD8i)
   FAD + Glycerol 3-phosphate -> Dihydroxyacetone phosphate + FADH2  (cytosol)
   Genes: SYG_RS07995

108. Phosphatidylserine syntase (n-C18:0) (PSSA180), EC 2.7.8.8
   CDP-1,2-dioctadecanoylglycerol + L-serine -> CMP + H+ + phosphatidylserine (dioctadecanoyl, n-C18:0)  (cytosol)

109. Phosphatidylserine decarboxylase (n-C18:0) (PSD180), EC 4.1.1.65
   H+ + phosphatidylserine (dioctadecanoyl, n-C18:0) -> CO2 + phosphatidylethanolamine (dioctadecanoyl, n-C18:0)  (cytosol)

110. anteisopentadecanoyl-UDP-glucosyltransferase (monoglucosyl) (AIPDUDPMG)
   1,2-Dianteisopentadecanoyl-sn-glycerol + UDPglucose <-> H+ + Monoglucosyl-1,2 dianteisopentadecanoylglycerol + UDP  (cytosol)
   Genes: SYG_RS06420

111. anteisopentadecanoyl-UDP-glucosyltransferase (diglucosyl) (AIPDUDPG)
   Monoglucosyl-1,2 dianteisopentadecanoylglycerol + UDPglucose <-> Diglucosyl-1,2 dianteisopentadecanoylglycerol + H+ + UDP  (cytosol)
   Genes: SYG_RS06420

112. 6-carboxyhexanoate-CoA ligase (CHCOAL), EC 6.2.1.14
   ATP + CoA + Pimelate -> AMP + Pimeloyl-CoA + Diphosphate  (cytosol)

113. diacylglycerol kinase (n-C12:0) (DAGK120), EC 2.7.1.107
   1,2-Diacyl-sn-glycerol (didodecanoyl, n-C12:0) + ATP -> ADP + H+ + 1,2-didodecanoyl-sn-glycerol 3-phosphate  (cytosol)
   Genes: SYG_RS09615

114. diacylglycerol kinase (n-C14:0) (DAGK140), EC 2.7.1.107
   1,2-Diacyl-sn-glycerol (ditetradecanoyl, n-C14:0) + ATP -> ADP + H+ + 1,2-ditetradecanoyl-sn-glycerol 3-phosphate  (cytosol)
   Genes: SYG_RS09615

115. diacylglycerol kinase (n-C14:1) (DAGK141), EC 2.7.1.107
   1,2-Diacyl-sn-glycerol (ditetradec-7-enoyl, n-C14:1) + ATP -> ADP + H+ + 1,2-ditetradec-7-enoyl-sn-glycerol 3-phosphate  (cytosol)
   Genes: SYG_RS09615

116. diacylglycerol kinase (n-C16:0) (DAGK160), EC 2.7.1.107
   1,2-Diacyl-sn-glycerol (dihexadecanoyl, n-C16:0) + ATP -> ADP + H+ + 1,2-dihexadecanoyl-sn-glycerol 3-phosphate  (cytosol)
   Genes: SYG_RS09615

117. diacylglycerol kinase (n-C16:1) (DAGK161), EC 2.7.1.107
   1,2-Diacyl-sn-glycerol (dihexadec-9-enoyl, n-C16:1) + ATP -> ADP + H+ + 1,2-dihexadec-9-enoyl-sn-glycerol 3-phosphate  (cytosol)
   Genes: SYG_RS09615

118. diacylglycerol kinase (n-C18:1) (DAGK181), EC 2.7.1.107
   1,2-Diacyl-sn-glycerol (dioctadec-11-enoyl, n-C18:1) + ATP -> ADP + H+ + 1,2-dioctadec-11-enoyl-sn-glycerol 3-phosphate  (cytosol)
   Genes: SYG_RS09615

119. Glycerophosphodiester Phosphodiesterase (Glycerophosphocholine) (GPDDA1), EC 3.1.4.2, 3.1.4.46
   sn-Glycero-3-phosphocholine + H2O -> Choline + Glycerol 3-phosphate + H+  (cytosol)
   Genes: (SYG_RS06925 or SYG_RS15455) or (SYG_RS16365 or SYG_RS10375 or SYG_RS06140)

120. anteisopentadecanoyl-Diacylglycerol kinase (IAPDGK), EC 2.7.1.107
   1,2-Dianteisopentadecanoyl-sn-glycerol + ATP -> ADP + H+ + 1,2-dianteisopentadecanoyl-sn-glycerol 3-phosphate (12-methyl-tetradecanoyl, anteiso-C15)  (cytosol)
   Genes: SYG_RS09615

121. isohexadecanoyl-Diacylglycerol kinase (IHXDGK), EC 2.7.1.107
   1,2-Diisohexadecanoyl-sn-glycerol + ATP -> ADP + H+ + 1,2-diisohexadecanoyl-sn-glycerol 3-phosphate (14-methyl-pentadecanoyl, iso-C16)  (cytosol)
   Genes: SYG_RS09615

122. isopentadecanoyl-Diacylglycerol kinase (IPDGK), EC 2.7.1.107
   1,2-Diisopentadecanoyl-sn-glycerol + ATP -> ADP + H+ + 1,2-diisopentadecanoyl-sn-glycerol 3-phosphate (13-methyl-tetradecanoyl, iso-C15)  (cytosol)
   Genes: SYG_RS09615

123. isotetradecanoyl-Diacylglycerol kinase (ITDGK), EC 2.7.1.107
   1,2-Diisotetradecanoyl-sn-glycerol + ATP -> ADP + H+ + 1,2-diisotetradecanoyl-sn-glycerol 3-phosphate (12-methyl-tridecanoyl, iso-C14)  (cytosol)
   Genes: SYG_RS09615

124. Lysophospholipase L1 (2-acylglycerophosphoethanolamine, n-C12:0) (LPLIPAL1E120), EC 3.1.1.5
   1-Acyl-sn-glycero-3-phosphoethanolamine (n-C12:0) + H2O -> laurate + sn-Glycero-3-phosphoethanolamine + H+  (cytosol)
   Genes: SYG_RS08000 or SYG_RS10585

125. Glycerophosphodiester phosphodiesterase (Glycerophosphoethanolamine) (GPDDA2), EC 3.1.4.46
   sn-Glycero-3-phosphoethanolamine + H2O -> Ethanolamine + Glycerol 3-phosphate + H+  (cytosol)
   Genes: (SYG_RS06925 or SYG_RS15455) or (SYG_RS10375 or SYG_RS16365 or SYG_RS06140)

126. Lysophospholipase L1 (2-acylglycerophosphoethanolamine, n-C14:0) (LPLIPAL1E140), EC 3.1.1.5
   1-Acyl-sn-glycero-3-phosphoethanolamine (n-C14:0) + H2O -> sn-Glycero-3-phosphoethanolamine + H+ + tetradecanoate (n-C14:0)  (cytosol)
   Genes: SYG_RS08000 or SYG_RS10585

127. Lysophospholipase L1 (2-acylglycerophosphoethanolamine, n-C14:1) (LPLIPAL1E141), EC 3.1.1.5
   1-Acyl-sn-glycero-3-phosphoethanolamine (n-C14:1) + H2O -> sn-Glycero-3-phosphoethanolamine + H+ + tetradecenoate (n-C14:1)  (cytosol)
   Genes: SYG_RS08000 or SYG_RS10585

128. Lysophospholipase L1 (2-acylglycerophosphoethanolamine, n-C16:0) (LPLIPAL1E160), EC 3.1.1.5
   1-Acyl-sn-glycero-3-phosphoethanolamine (n-C16:0) + H2O -> sn-Glycero-3-phosphoethanolamine + H+ + Hexadecanoate (n-C16:0)  (cytosol)
   Genes: SYG_RS10585 or SYG_RS08000

129. Lysophospholipase L1 (2-acylglycerophosphoethanolamine, n-C16:1) (LPLIPAL1E161), EC 3.1.1.5
   1-Acyl-sn-glycero-3-phosphoethanolamine (n-C16:1) + H2O -> sn-Glycero-3-phosphoethanolamine + H+ + Hexadecenoate (n-C16:1)  (cytosol)
   Genes: SYG_RS10585 or SYG_RS08000

130. Lysophospholipase L1 (2-acylglycerophosphoethanolamine, n-C18:0) (LPLIPAL1E180), EC 3.1.1.5
   1-Acyl-sn-glycero-3-phosphoethanolamine (n-C18:0) + H2O -> sn-Glycero-3-phosphoethanolamine + H+ + octadecanoate (n-C18:0)  (cytosol)
   Genes: SYG_RS10585 or SYG_RS08000

131. Lysophospholipase L1 (2-acylglycerophosphoethanolamine, n-C18:1) (LPLIPAL1E181), EC 3.1.1.5
   1-Acyl-sn-glycero-3-phosphoethanolamine (n-C18:1) + H2O -> sn-Glycero-3-phosphoethanolamine + H+ + octadecenoate (n-C18:1)  (cytosol)
   Genes: SYG_RS10585 or SYG_RS08000

132. Lysophospholipase L1 (2-acylglycerophosphoglycerol, n-C12:0) (LPLIPAL1G120), EC 3.1.1.5
   1-Acyl-sn-glycero-3-phosphoglycerol (n-C12:0) + H2O -> laurate + Glycerophosphoglycerol + H+  (cytosol)
   Genes: SYG_RS10585 or SYG_RS08000

133. Glycerophosphodiester phosphodiesterase (Glycerophosphoglycerol) (GPDDA4), EC 3.1.4.46
   Glycerophosphoglycerol + H2O -> Glycerol 3-phosphate + Glycerol + H+  (cytosol)
   Genes: (SYG_RS06925 or SYG_RS15455) or (SYG_RS06140 or SYG_RS10375 or SYG_RS16365)

134. Lysophospholipase L1 (2-acylglycerophosphoglycerol, n-C14:0) (LPLIPAL1G140), EC 3.1.1.5
   1-Acyl-sn-glycero-3-phosphoglycerol (n-C14:0) + H2O -> Glycerophosphoglycerol + H+ + tetradecanoate (n-C14:0)  (cytosol)
   Genes: SYG_RS10585 or SYG_RS08000

135. Lysophospholipase L1 (2-acylglycerophosphoglycerol, n-C14:1) (LPLIPAL1G141), EC 3.1.1.5
   1-Acyl-sn-glycero-3-phosphoglycerol (n-C14:1) + H2O -> Glycerophosphoglycerol + H+ + tetradecenoate (n-C14:1)  (cytosol)
   Genes: SYG_RS08000 or SYG_RS10585

136. Lysophospholipase L1 (2-acylglycerophosphoglycerol, n-C16:0) (LPLIPAL1G160), EC 3.1.1.5
   1-Acyl-sn-glycero-3-phosphoglycerol (n-C16:0) + H2O -> Glycerophosphoglycerol + H+ + Hexadecanoate (n-C16:0)  (cytosol)
   Genes: SYG_RS10585 or SYG_RS08000

137. Lysophospholipase L1 (2-acylglycerophosphoglycerol, n-C16:1) (LPLIPAL1G161), EC 3.1.1.5
   1-Acyl-sn-glycero-3-phosphoglycerol (n-C16:1) + H2O -> Glycerophosphoglycerol + H+ + Hexadecenoate (n-C16:1)  (cytosol)
   Genes: SYG_RS08000 or SYG_RS10585

138. Lysophospholipase L1 (2-acylglycerophosphoglycerol, n-C18:0) (LPLIPAL1G180), EC 3.1.1.5
   1-Acyl-sn-glycero-3-phosphoglycerol (n-C18:0) + H2O -> Glycerophosphoglycerol + H+ + octadecanoate (n-C18:0)  (cytosol)
   Genes: SYG_RS08000 or SYG_RS10585

139. Lysophospholipase L1 (2-acylglycerophosphoglycerol, n-C18:1) (LPLIPAL1G181), EC 3.1.1.5
   1-Acyl-sn-glycero-3-phosphoglycerol (n-C18:1) + H2O -> Glycerophosphoglycerol + H+ + octadecenoate (n-C18:1)  (cytosol)
   Genes: SYG_RS10585 or SYG_RS08000

140. Lysophospholipase L2 (2-acylglycerophosphotidate, n-C12:0) (LPLIPAL2A120), EC 3.1.1.5
   2-dodecanoyl-sn-glycerol 3-phosphate + H2O -> laurate + Glycerol 3-phosphate + 2 H+  (cytosol)
   Genes: SYG_RS10585 or SYG_RS08000

141. Lysophospholipase L2 (2-acylglycerophosphotidate, n-C14:0) (LPLIPAL2A140), EC 3.1.1.5
   2-tetradecanoyl-sn-glycerol 3-phosphate + H2O -> Glycerol 3-phosphate + 2 H+ + tetradecanoate (n-C14:0)  (cytosol)
   Genes: SYG_RS10585 or SYG_RS08000

142. Lysophospholipase L2 (2-acylglycerophosphotidate, n-C14:1) (LPLIPAL2A141), EC 3.1.1.5
   2-tetradec-7-enoyl-sn-glycerol 3-phosphate + H2O -> Glycerol 3-phosphate + 2 H+ + tetradecenoate (n-C14:1)  (cytosol)
   Genes: SYG_RS08000 or SYG_RS10585

143. Lysophospholipase L2 (2-acylglycerophosphotidate, n-C16:0) (LPLIPAL2A160), EC 3.1.1.5
   2-hexadecanoyl-sn-glycerol 3-phosphate + H2O -> Glycerol 3-phosphate + 2 H+ + Hexadecanoate (n-C16:0)  (cytosol)
   Genes: SYG_RS08000 or SYG_RS10585

144. Lysophospholipase L2 (2-acylglycerophosphotidate, n-C16:1) (LPLIPAL2A161), EC 3.1.1.5
   2-hexadec-9-enoyl-sn-glycerol 3-phosphate + H2O -> Glycerol 3-phosphate + 2 H+ + Hexadecenoate (n-C16:1)  (cytosol)
   Genes: SYG_RS08000 or SYG_RS10585

145. Lysophospholipase L2 (2-acylglycerophosphotidate, n-C18:0) (LPLIPAL2A180), EC 3.1.1.5
   2-octadecanoyl-sn-glycerol 3-phosphate + H2O -> Glycerol 3-phosphate + 2 H+ + octadecanoate (n-C18:0)  (cytosol)
   Genes: SYG_RS08000 or SYG_RS10585

146. Lysophospholipase L2 (2-acylglycerophosphotidate, n-C18:1) (LPLIPAL2A181), EC 3.1.1.5
   2-octadec-11-enoyl-sn-glycerol 3-phosphate + H2O -> Glycerol 3-phosphate + 2 H+ + octadecenoate (n-C18:1)  (cytosol)
   Genes: SYG_RS10585 or SYG_RS08000

147. Lysophospholipase L2 (2-acylglycerophosphoethanolamine, n-C12:0) (LPLIPAL2E120), EC 3.1.1.5
   2-Acyl-sn-glycero-3-phosphoethanolamine (n-C12:0) + H2O -> laurate + sn-Glycero-3-phosphoethanolamine + H+  (cytosol)
   Genes: SYG_RS08000 or SYG_RS10585

148. Lysophospholipase L2 (2-acylglycerophosphoethanolamine, n-C14:0) (LPLIPAL2E140), EC 3.1.1.5
   2-Acyl-sn-glycero-3-phosphoethanolamine (n-C14:0) + H2O -> sn-Glycero-3-phosphoethanolamine + H+ + tetradecanoate (n-C14:0)  (cytosol)
   Genes: SYG_RS08000 or SYG_RS10585

149. Lysophospholipase L2 (2-acylglycerophosphoethanolamine, n-C14:1) (LPLIPAL2E141), EC 3.1.1.5
   2-Acyl-sn-glycero-3-phosphoethanolamine (n-C14:1) + H2O -> sn-Glycero-3-phosphoethanolamine + H+ + tetradecenoate (n-C14:1)  (cytosol)
   Genes: SYG_RS10585 or SYG_RS08000

150. Lysophospholipase L2 (2-acylglycerophosphoethanolamine, n-C16:0) (LPLIPAL2E160), EC 3.1.1.5
   2-Acyl-sn-glycero-3-phosphoethanolamine (n-C16:0) + H2O -> sn-Glycero-3-phosphoethanolamine + H+ + Hexadecanoate (n-C16:0)  (cytosol)
   Genes: SYG_RS08000 or SYG_RS10585

151. Lysophospholipase L2 (2-acylglycerophosphoethanolamine, n-C16:1) (LPLIPAL2E161), EC 3.1.1.5
   2-Acyl-sn-glycero-3-phosphoethanolamine (n-C16:1) + H2O -> sn-Glycero-3-phosphoethanolamine + H+ + Hexadecenoate (n-C16:1)  (cytosol)
   Genes: SYG_RS08000 or SYG_RS10585

152. Lysophospholipase L2 (2-acylglycerophosphoethanolamine, n-C18:0) (LPLIPAL2E180), EC 3.1.1.5
   2-Acyl-sn-glycero-3-phosphoethanolamine (n-C18:0) + H2O -> sn-Glycero-3-phosphoethanolamine + H+ + octadecanoate (n-C18:0)  (cytosol)
   Genes: SYG_RS08000 or SYG_RS10585

153. Lysophospholipase L2 (2-acylglycerophosphoethanolamine, n-C18:1) (LPLIPAL2E181), EC 3.1.1.5
   2-Acyl-sn-glycero-3-phosphoethanolamine (n-C18:1) + H2O -> sn-Glycero-3-phosphoethanolamine + H+ + octadecenoate (n-C18:1)  (cytosol)
   Genes: SYG_RS08000 or SYG_RS10585

154. Lysophospholipase L2 (2-acylglycerophosphoglycerol, n-C12:0) (LPLIPAL2G120), EC 3.1.1.5
   2-Acyl-sn-glycero-3-phosphoglycerol (n-C12:0) + H2O -> laurate + Glycerophosphoglycerol + H+  (cytosol)
   Genes: SYG_RS08000 or SYG_RS10585

155. Lysophospholipase L2 (2-acylglycerophosphoglycerol, n-C14:0) (LPLIPAL2G140), EC 3.1.1.5
   2-Acyl-sn-glycero-3-phosphoglycerol (n-C14:0) + H2O -> Glycerophosphoglycerol + H+ + tetradecanoate (n-C14:0)  (cytosol)
   Genes: SYG_RS10585 or SYG_RS08000

156. Lysophospholipase L2 (2-acylglycerophosphoglycerol, n-C14:1) (LPLIPAL2G141), EC 3.1.1.5
   2-Acyl-sn-glycero-3-phosphoglycerol (n-C14:1) + H2O -> Glycerophosphoglycerol + H+ + tetradecenoate (n-C14:1)  (cytosol)
   Genes: SYG_RS10585 or SYG_RS08000

157. Lysophospholipase L2 (2-acylglycerophosphoglycerol, n-C16:0) (LPLIPAL2G160), EC 3.1.1.5
   2-Acyl-sn-glycero-3-phosphoglycerol (n-C16:0) + H2O -> Glycerophosphoglycerol + H+ + Hexadecanoate (n-C16:0)  (cytosol)
   Genes: SYG_RS10585 or SYG_RS08000

158. Lysophospholipase L2 (2-acylglycerophosphoglycerol, n-C16:1) (LPLIPAL2G161), EC 3.1.1.5
   2-Acyl-sn-glycero-3-phosphoglycerol (n-C16:1) + H2O -> Glycerophosphoglycerol + H+ + Hexadecenoate (n-C16:1)  (cytosol)
   Genes: SYG_RS10585 or SYG_RS08000

159. Lysophospholipase L2 (2-acylglycerophosphoglycerol, n-C18:0) (LPLIPAL2G180), EC 3.1.1.5
   2-Acyl-sn-glycero-3-phosphoglycerol (n-C18:0) + H2O -> Glycerophosphoglycerol + H+ + octadecanoate (n-C18:0)  (cytosol)
   Genes: SYG_RS08000 or SYG_RS10585

160. Lysophospholipase L2 (2-acylglycerophosphoglycerol, n-C18:1) (LPLIPAL2G181), EC 3.1.1.5
   2-Acyl-sn-glycero-3-phosphoglycerol (n-C18:1) + H2O -> Glycerophosphoglycerol + H+ + octadecenoate (n-C18:1)  (cytosol)
   Genes: SYG_RS10585 or SYG_RS08000